One subsystem of Path2Models BMID000000142662, a genome-scale metabolic model of Corynebacterium pseudotuberculosis (strain I19): 1 reaction and 1 gene.
The model assigns no subsystems; reactions are grouped by the KEGG pathway of their KEGG reaction, so a group may be only a fragment of its pathway. Arrows are two-way because the pipeline did not curate directions.

- H2O + crotonoyl-CoA(4-) <=> (S)-3-hydroxybutanoyl-CoA(4-) in the intracellular. (S)-3-Hydroxybutanoyl-CoA hydro-lyase (EC 4.2.1.-, 4.2.1.116, 4.2.1.17, 4.2.1.55), encoded by CpI19_0610. KEGG R03026.

Subsystem: Benzoate degradation